Lactobacillus rhamnosus strain Lrh26 (Tjmoutinho/Lactobacillus): Glycine, serine and threonine metabolism
Organism: Lacticaseibacillus rhamnosus
21 reactions and 24 genes.
The model file names no subsystems; reactions are grouped by the subsystem or pathway that their identifiers have in BiGG, VMH, KEGG or MetaCyc, so a group may be only a fragment of its pathway.

- ATP + L-Aspartate ⇌ ADP + 4-Phospho-L-aspartate in the cytosol. ATP:L-aspartate 4-phosphotransferase (EC 2.7.2.4), encoded by 47715_._142_._peg_._167 or 47715_._142_._peg_._760.
- NADPH + H+ + 4-Phospho-L-aspartate → NADP + Phosphate + L-Aspartate4-semialdehyde in the cytosol. L-Aspartate-4-semialdehyde:NADP+ oxidoreductase (phosphorylating) (EC 1.2.1.11), encoded by 47715_._142_._peg_._165 or 47715_._142_._peg_._165.
- NAD + L-Homoserine ⇌ NADH + H+ + L-Aspartate4-semialdehyde in the cytosol. L-Homoserine:NAD+ oxidoreductase (EC 1.1.1.3), encoded by 47715_._142_._peg_._759 or 47715_._142_._peg_._759.
- NADP + L-Homoserine ⇌ NADPH + H+ + L-Aspartate4-semialdehyde in the cytosol. L-Homoserine:NADP+ oxidoreductase (EC 1.1.1.3), encoded by 47715_._142_._peg_._759 or 47715_._142_._peg_._759.
- ATP + Glycerate ⇌ ADP + H+ + 3-Phosphoglycerate in the cytosol. ATP:(R)-glycerate 3-phosphotransferase (EC 2.7.1.31), encoded by 47715_._142_._peg_._1176.
- NAD + 3-Phosphoglycerate ⇌ NADH + H+ + 3-Phosphonooxypyruvate in the cytosol. 3-Phospho-D-glycerate:NAD+ 2-oxidoreductase (EC 1.1.1.95), encoded by 47715_._142_._peg_._1563 or 47715_._142_._peg_._2719 or 47715_._142_._peg_._531.
- NADP + Glycerate ⇌ NADPH + H+ + Hydroxypyruvate in the cytosol. D-Glycerate:NADP+ 2-oxidoreductase (EC 1.1.1.79, 1.1.1.81), encoded by 47715_._142_._peg_._52 or 47715_._142_._peg_._52.
- NAD + Glycerate ⇌ NADH + H+ + Hydroxypyruvate in the cytosol. D-Glycerate:NAD+ 2-oxidoreductase (EC 1.1.1.26, 1.1.1.29, 1.1.1.81), encoded by 47715_._142_._peg_._52 or 47715_._142_._peg_._52 or 47715_._142_._peg_._52.
- ATP + L-Homoserine ⇌ ADP + H+ + O-Phospho-L-homoserine in the cytosol. ATP:L-homoserine O-phosphotransferase (EC 2.7.1.39), encoded by 47715_._142_._peg_._757.
- H2O + O-Phospho-L-homoserine → Phosphate + L-Threonine in the cytosol. O-phospho-L-homoserine phosphate-lyase (adding water;L-threonine-forming) (EC 4.2.3.1, 4.2.99.2), encoded by 47715_._142_._peg_._758.
- NADP + Choline ⇌ NADPH + H+ + Betaine aldehyde in the cytosol. rxn12191 (EC 1.1.1.-, 1.1.1.1), encoded by 47715_._142_._peg_._2571 or 47715_._142_._peg_._333.
- NAD + Choline ⇌ NADH + H+ + Betaine aldehyde in the cytosol. choline dehydrogenase (EC 1.1.1.1), encoded by 47715_._142_._peg_._2571 or 47715_._142_._peg_._333.
- H2O + Cystathionine → NH3 + L-Cysteine + 2-Oxobutyrate in the cytosol. L-cystathionine cysteine-lyase (deaminating; 2-oxobutanoate-forming) (EC 4.4.1.1), encoded by 47715_._142_._peg_._1156 or 47715_._142_._peg_._3004.
- L-Serine + H+ + H2S ⇌ H2O + L-Cysteine in the cytosol. L-serine hydro-lyase (adding hydrogen sulfide, L-cysteine-forming) (EC 4.2.1.22), encoded by 47715_._142_._peg_._3003.
- S-Adenosyl-homocysteine + H+ + Sarcosine → S-Adenosyl-L-methionine + Glycine in the cytosol. S-Adenosyl-L-methionine:glycine N-methyltransferase (EC 2.1.1.156, 2.1.1.162, 2.1.1.20), no gene assigned.
- H2O + Glycine + 5-10-Methylenetetrahydrofolate ⇌ L-Serine + Tetrahydrofolate in the cytosol. 5,10-Methylenetetrahydrofolate:glycine hydroxymethyltransferase (EC 2.1.2.1), encoded by 47715_._142_._peg_._1644.
- L-Serine → NH3 + Pyruvate in the cytosol. L-serine ammonia-lyase (EC 4.2.1.13, 4.3.1.17, 4.3.1.19), encoded by 47715_._142_._peg_._2016 and 47715_._142_._peg_._2017.
- L-Serine + Indoleglycerol phosphate → H2O + L-Tryptophan + Glyceraldehyde3-phosphate in the cytosol. L-serine hydro-lyase [adding 1-C-(indol-3-yl)glycerol 3-phosphate; L-tryptophan and glyceraldehyde-3-phosphate-forming] (EC 4.2.1.20), encoded by 47715_._142_._peg_._187 and 47715_._142_._peg_._188.
- Tetrahydrofolate + S-Aminomethyldihydrolipoylprotein → NH3 + 5-10-Methylenetetrahydrofolate + Dihydrolipolprotein in the cytosol. S-aminomethyldihydrolipoylprotein:(6S)-tetrahydrofolate aminomethyltransferase (ammonia-forming) (EC 2.1.2.10), encoded by 47715_._142_._peg_._1990 or 47715_._142_._peg_._1448.
- NAD + Dihydrolipolprotein ⇌ NADH + H+ + Lipoylprotein in the cytosol. dihydrolipoylprotein:NAD+ oxidoreductase (EC 1.8.1.4), encoded by 47715_._142_._peg_._1990 or 47715_._142_._peg_._1990.
- Glycine + L-Arginine ⇌ Ornithine + Glycocyamine in the cytosol. L-Arginine:glycine amidinotransferase (EC 2.1.4.1), encoded by 47715_._142_._peg_._378.

Genes: 47715_._142_._peg_._2016, 47715_._142_._peg_._2017, 47715_._142_._peg_._1990, 47715_._142_._peg_._167, 47715_._142_._peg_._760, 47715_._142_._peg_._1176, 47715_._142_._peg_._1644, 47715_._142_._peg_._759, 47715_._142_._peg_._165, 47715_._142_._peg_._52, 47715_._142_._peg_._757, 47715_._142_._peg_._378, 47715_._142_._peg_._2571, 47715_._142_._peg_._333, 47715_._142_._peg_._758, 47715_._142_._peg_._3003, 47715_._142_._peg_._1563, 47715_._142_._peg_._2719, 47715_._142_._peg_._531, 47715_._142_._peg_._1448, 47715_._142_._peg_._1156, 47715_._142_._peg_._3004, 47715_._142_._peg_._187, 47715_._142_._peg_._188